glycine biosynthesis II in Burkholderiales bacterium 1_1_47
Subsystem of 469610.0 (lanl/friendlyNets), a genome-scale metabolic model of Burkholderiales bacterium 1_1_47. It holds 3 reactions.
The model file names no subsystems; reactions are grouped by the subsystem or pathway that their identifiers have in BiGG, VMH, KEGG or MetaCyc, so a group may be only a fragment of its pathway.

1. RXN-8629, EC 1.8.1.4
   DIHYDROLIPOYL-GCVH + NAD => PROTEIN-LIPOYLLYSINE + NADH + H+  (cytosol)

2. glycine:H-protein-lipoyllysine oxidoreductase (decarboxylating, acceptor-amino-methylating), EC 1.4.4.2
   Glycine + H+ + PROTEIN-LIPOYLLYSINE => CO2 + AMINOMETHYLDIHYDROLIPOYL-GCVH  (cytosol)

3. [protein]-8-S-aminomethyldihydrolipoyllysine:tetrahydrofolate aminomethyltransferase (ammonia-forming), EC 2.1.2.10
   AMINOMETHYLDIHYDROLIPOYL-GCVH + Tetrahydrofolate => NH3 + 5-10-Methylenetetrahydrofolate + DIHYDROLIPOYL-GCVH  (cytosol)